One subsystem of AGORA 1.03 Bacteroides plebeius M12, DSM 17135, a genome-scale metabolic model of Bacteroides plebeius M12, DSM 17135: 19 reactions and 27 genes.

1. aspartate kinase, irreversible
   L-aspartate(1-) + ATP → 4-Phospho-L-aspartate + ADP  (cytosol)
   Genes: 484018.6.peg.2084 or 484018.6.peg.2566

2. aspartate-semialdehyde dehydrogenase, EC 1.2.1.11
   L-Aspartate 4-semialdehyde + NADP+ + phosphate ⇌ 4-Phospho-L-aspartate + H+ + NADPH  (cytosol)
   Genes: 484018.6.peg.1053

3. Choline sulfate sulfohydrolase, EC 3.1.6.6
   Choline sulfate + H2O → Choline + H+ + sulfate  (cytosol)
   Genes: 484018.6.peg.1360 or 484018.6.peg.218 or 484018.6.peg.3299 or 484018.6.peg.553

4. homoserine dehydrogenase (NADH)
   L-homoserine + NAD+ ⇌ L-Aspartate 4-semialdehyde + H+ + NADH  (cytosol)
   Genes: 484018.6.peg.2566

5. homoserine dehydrogenase (NADPH), EC 1.1.1.3
   L-homoserine + NADP+ ⇌ L-Aspartate 4-semialdehyde + H+ + NADPH  (cytosol)
   Genes: 484018.6.peg.2566

6. homoserine kinase, EC 2.7.1.39
   ATP + L-homoserine → ADP + H+ + O-phosphonato-L-homoserine(2-)  (cytosol)
   Genes: 484018.6.peg.2075 or 484018.6.peg.2565

7. Threonine Synthase, EC 4.2.3.1
   H2O + O-phosphonato-L-homoserine(2-) → phosphate + L-threonine  (cytosol)
   Genes: 484018.6.peg.2564

8. Threonine aldolase
   L-threonine → acetaldehyde + Glycine  (cytosol)
   Genes: 484018.6.peg.770

9. glycine-cleavage complex, EC 1.4.4.2
   Glycine + H+ + Lipoylprotein → S-Aminomethyldihydrolipoylprotein + CO2  (cytosol)
   Genes: 484018.6.peg.397

10. glycine cleavage complex, EC 2.1.2.10
   S-Aminomethyldihydrolipoylprotein + 5,6,7,8-Tetrahydrofolate → Dihydrolipolprotein + 5,10-Methylenetetrahydrofolate + Ammonium  (cytosol)
   Genes: 484018.6.peg.1721 and 484018.6.peg.3293

11. glycine-cleavage complex, EC 1.8.1.4
   Dihydrolipolprotein + NAD+ → H+ + Lipoylprotein + NADH  (cytosol)
   Genes: 484018.6.peg.1262 or 484018.6.peg.3293 or (484018.6.peg.3293 and 484018.6.peg.397)

12. Glycine Hydroxymethyltransferase, Reversible, EC 2.1.2.1
   L-serine + 5,6,7,8-Tetrahydrofolate ⇌ Glycine + H2O + 5,10-Methylenetetrahydrofolate  (cytosol)
   Genes: 484018.6.peg.1462

13. glycine C-acetyltransferase, EC 2.3.1.29, 2.3.1.37
   Acetyl-CoA + Glycine ⇌ L-2-amino-3-oxobutanoic acid + CoA  (cytosol)
   Genes: 484018.6.peg.273 or 484018.6.peg.52 or 484018.6.peg.712 or 484018.6.peg.751

14. L-2-amino-3-oxobutanoate decarboxylation (spontaneous), EC 1.1.1.381
   L-2-amino-3-oxobutanoic acid + H+ → ammonioacetone + CO2  (cytosol)

15. L-threonine dehydrogenase, EC 1.1.1.103
   NAD+ + L-threonine → L-2-amino-3-oxobutanoic acid + H+ + NADH  (cytosol)
   Genes: 484018.6.peg.51

16. L-Threonine Deaminase, EC 4.3.1.19
   L-threonine → 2-Oxobutanoate + Ammonium  (cytosol)
   Genes: 484018.6.peg.1882

17. 3-Phospho-D-glycerateNAD+ 2-oxidoreductase
   3-Phospho-D-glycerate + NAD+ ⇌ 3-phosphonatooxypyruvate(3-) + H+ + NADH  (cytosol)
   Genes: 484018.6.peg.240 or 484018.6.peg.2606 or 484018.6.peg.3143

18. Phosphoserine Transaminase, EC 2.6.1.52
   3-phosphonatooxypyruvate(3-) + L-glutamate(1-) → 2-Oxoglutarate + O-Phospho-L-serine  (cytosol)
   Genes: 484018.6.peg.3142

19. Phosphoserine Phosphatase (L-Serine), EC 3.1.3.3
   H2O + O-Phospho-L-serine → phosphate + L-serine  (cytosol)
   Genes: 484018.6.peg.256

Subsystem: Glycine, serine, alanine, and threonine metabolism